pyruvate fermentation to hexanol (engineered) in an organism or community that the file does not name
Subsystem of Soybean_GSMM (LucianaMartins26/DielModels), a genome-scale metabolic model of an organism or community that the file does not name. It holds 3 reactions and 3 genes.
The model file names no subsystems; reactions are grouped by the subsystem or pathway that their identifiers have in BiGG, VMH, KEGG or MetaCyc, so a group may be only a fragment of its pathway.

1. 3-oxohexanoyl-CoA thiolase
   acetyl-CoA + butanoyl-CoA => coenzyme A + 3-oxohexanoyl-CoA  (cytosol)

2. (S)-Hydroxyhexanoyl-CoA hydro-lyase
   (S)-3-hydroxyhexanoyl-CoA => trans-hex-2-enoyl-CoA + H2O  (cytosol)
   Genes: GN7V-50298 or GN7V-63183 or GN7V-66931

3. 3-hydroxyhexanoyl-CoA dehydrogenase
   NAD + (S)-3-hydroxyhexanoyl-CoA => 3-oxohexanoyl-CoA + NADH + H+  (cytosol)

Genes: GN7V-50298, GN7V-63183, GN7V-66931